Lactobacillus rhamnosus strain Lrh39 (Tjmoutinho/Lactobacillus): Exchange and demand reactions
Organism: Lacticaseibacillus rhamnosus
104 reactions.

Boundary reactions, extracellular, both ways: H+; L-methionine R-oxide; Pb; Glycine; L-alanylglycine; ala-L-Thr-L; ala-L-glu-L; Salicin; Cd2+; GLUM; D-Fructose; Glycerol-3-phosphate; H2O; Cu2+; D-Mannitol; Cys-Gly; GLCN; NH3; hexanesulfonate; Fe2+; Maltose; Glycerol; Gly-Met; Phosphate; L-Methionine; Choline sulfate; Zn2+; Choline; ala-L-asp-L; Sucrose; Melibiose; ethanesulfonate; Dulcose; Taurine; Gly-Phe; D-Serine; L-Serine; Xylose; D-Methionine; N-Acetyl-D-glucosamine; Butyro-betaine; Gly-Cys; Ursin; LACT; XAN; Gly-Gln; Riboflavin; Amylotriose; Sorbitol; D-Alanine; Mg; D-Mannose; Isethionate; butanesulfonate; L-Lysine; BET; Gly-Tyr; fe3; Na+; Mn2+; Co2+; ARSENOBETAINE; L-Methionine S-oxide; Hg2+; Ala-Leu; L-Cysteate; gly-asp-L; D-Glucose; MOPS; TRHL; crotonobetaine; Sulfoacetate; gly-pro-L; Maltohexaose; Gly-Leu; O2; gly-glu-L; methanesulfonate; Ala-Gln; Uracil; L-Glutamine; met-L-ala-L; gly-asn-L; K+; Ala-His; Thiamin; CELB; L-Inositol; CO2; L-Valine; Nicotinamide ribonucleotide; Cl-; Sulfate; L-Isoleucine; L-Arginine; PAN; Menaquinone 7; L-Tryptophan; Folate; Spermidine; ocdca; Heme; Ca2+.
Boundary reactions, cytosol, both ways: Biomass.